AGORA2 Haemophilus influenzae PittHH: Ubiquinone and other terpenoid-quinone biosynthesis
Organism: Haemophilus influenzae PittHH
20 reactions and 10 genes.
Reactions are grouped by the subsystem they have in other AGORA2 strains.

1. S-adenosylmethione:2-demthylmenaquinole methyltransferase (menaquinone 8), EC 2.1.1.163
   2-Demethylmenaquinol 8 + S-Adenosyl-L-methionine -> S-Adenosyl-L-homocysteine + H+ + Menaquinol 8  (cytoplasm)
   MetaNetX MNXR710

2. S-adenosylmethione:2-demthylmenaquinone methyltransferase (menaquinone 8)
   2-Demethylmenaquinone 8 + S-Adenosyl-L-methionine <-> S-Adenosyl-L-homocysteine + H+ + Menaquinone 8  (cytoplasm)
   Genes: 374932.4.1605.peg
   MetaNetX MNXR68360

3. Chorismate pyruvate lyase, EC 4.1.3.40
   chorismate -> 4-hydroxybenzoate + Pyruvate  (cytoplasm)
   MetaNetX MNXR1161

4. Hydroxybenzoate octaprenyltransferase, EC 2.5.1.39
   4-hydroxybenzoate + all-trans-Octaprenyl diphosphate -> 3-Octaprenyl-4-hydroxybenzoate + Diphosphate  (cytoplasm)
   MetaNetX MNXR55621

5. Octaprenyl-hydroxybenzoate decarboxylase, EC 4.1.1.-
   3-Octaprenyl-4-hydroxybenzoate + H+ -> 2-Octaprenylphenol + CO2  (cytoplasm)
   MetaNetX MNXR3978

6. 2-Octaprenylphenol hydroxylase (anaerobic)
   2-Octaprenylphenol + 2 ATP + 3 H2O + NAD+ -> 2-Octaprenyl-6-hydroxyphenol + 2 ADP + 3 H+ + NADH + 2 phosphate  (cytoplasm)
   MetaNetX MNXR3981

7. 2-octaprenyl-6-hydroxyphenol methylase, EC 2.1.1.222, 2.1.1.64
   2-Octaprenyl-6-hydroxyphenol + S-Adenosyl-L-methionine -> 2-Octaprenyl-6-methoxyphenol + S-Adenosyl-L-homocysteine + H+  (cytoplasm)
   MetaNetX MNXR3953

8. 2-octaprenyl-6-methoxyphenol hydroxylase (anaerobic), EC 1.14.13.-
   2-Octaprenyl-6-methoxyphenol + 2 ATP + 3 H2O + NAD+ -> 2-Octaprenyl-6-methoxy-1,4-benzoquinol + 2 ADP + 3 H+ + NADH + 2 phosphate  (cytoplasm)

9. 2-Octaprenyl-6-methoxy-benzoquinol methylase, EC 2.1.1.201
   2-Octaprenyl-6-methoxy-1,4-benzoquinol + S-Adenosyl-L-methionine -> 2-Octaprenyl-3-methyl-6-methoxy- 1,4-benzoquinol + S-Adenosyl-L-homocysteine + H+  (cytoplasm)
   MetaNetX MNXR69584

10. 2-Octaprenyl-3-methyl-6-methoxy-1,4-benzoquinol hydroxylase (anaerobic), EC 1.14.13.-
   2-Octaprenyl-3-methyl-6-methoxy- 1,4-benzoquinol + 2 ATP + 3 H2O + NAD+ -> 2-Octaprenyl-3-methyl-5-hydroxy-6-methoxy-1,4-benzoquinol + 2 ADP + 3 H+ + NADH + 2 phosphate  (cytoplasm)
   MetaNetX MNXR69587

11. 3-Dimethylubiquinonol 3-methyltransferase, EC 2.1.1.64
   2-Octaprenyl-3-methyl-5-hydroxy-6-methoxy-1,4-benzoquinol + S-Adenosyl-L-methionine -> S-Adenosyl-L-homocysteine + H+ + Ubiquinol-8  (cytoplasm)
   MetaNetX MNXR1632

12. isochorismate synthase, EC 5.4.99.6
   chorismate <-> Isochorismate  (cytoplasm)
   Genes: 374932.4.1774.peg
   MetaNetX MNXR3070

13. 2-succinyl-5-enolpyruvyl-6-hydroxy-3-cyclohexene-1-carboxylic-acid synthase, EC 2.2.1.9
   2-Oxoglutarate + H+ + Isochorismate -> 2-Succinyl-5-enolpyruvyl-6-hydroxy-3-cyclohexene-1-carboxylate + CO2  (cytoplasm)
   Genes: 374932.4.1773.peg
   MetaNetX MNXR57284

14. 2-succinyl-6-hydroxy-2,4-cyclohexadiene-1-carboxylate synthase, EC 4.2.99.20
   2-Succinyl-5-enolpyruvyl-6-hydroxy-3-cyclohexene-1-carboxylate -> 2-Succinyl-6-hydroxy-2,4-cyclohexadiene-1-carboxylate + Pyruvate  (cytoplasm)
   Genes: 374932.4.1772.peg
   MetaNetX MNXR57288

15. O-succinylbenzoate-CoA synthase, EC 4.2.1.-
   2-Succinyl-6-hydroxy-2,4-cyclohexadiene-1-carboxylate -> H2O + o-Succinylbenzoate  (cytoplasm)
   Genes: 374932.4.1210.peg
   MetaNetX MNXR4945

16. o-succinylbenzoate-CoA ligase, EC 6.2.1.26
   ATP + CoA + o-Succinylbenzoate -> AMP + Diphosphate + O-Succinylbenzoyl-CoA  (cytoplasm)
   Genes: 374932.4.1291.peg
   MetaNetX MNXR4944

17. 1,4-dihydroxy-2-naphthoyl-CoA synthase
   H+ + O-Succinylbenzoyl-CoA -> 1,4-Dihydroxy-2-naphthoyl-CoA + H2O  (cytoplasm)
   Genes: CGSHIHH_RS05560

18. 1,4-dihydroxy-2-naphthoyl-CoA hydrolase
   1,4-Dihydroxy-2-naphthoyl-CoA + H2O -> CoA + 1,4-Dihydroxy-2-naphthoate + H+  (cytoplasm)
   Genes: 374932.4.1029.peg

19. 1,4-dihydroxy-2-naphthoate octaprenyltransferase
   1,4-Dihydroxy-2-naphthoate + all-trans-Octaprenyl diphosphate -> 2-Demethylmenaquinone 8 + CO2 + H+ + Diphosphate  (cytoplasm)
   Genes: 374932.4.1382.peg

20. naphthoate synthase, EC 4.1.3.36
   O-Succinylbenzoyl-CoA -> CoA + 1,4-Dihydroxy-2-naphthoate  (cytoplasm)
   Genes: 374932.4.1209.peg
   MetaNetX MNXR3857